One subsystem of BC07_35 (blhansen/GEM_method_review), a genome-scale metabolic model of an organism or community that the file does not name: 3 reactions and 2 genes.
The model file names no subsystems; reactions are grouped by the subsystem or pathway that their identifiers have in BiGG, VMH, KEGG or MetaCyc, so a group may be only a fragment of its pathway.

1. RE0452
   dATP(4-) + dTMP(2-) <-> dADP(3-) + dTDP(3-)  (mitochondrion)

2. RE0453
   dATP(4-) + dTDP(3-) <-> dADP(3-) + dTTP(4-)  (mitochondrion)
   Genes: HGNC:7852

3. RE1530
   dGTP + 2'-deoxyuridine <-> dGDP(2-) + dUMP(2-) + H+  (mitochondrion)
   Genes: HGNC:11831

Subsystem: Pyrimidine synthesis